Selenocompound metabolism in an organism or community that the file does not name
Subsystem of cotewii_protein (tomstoten/bionetwork_project), a genome-scale metabolic model of an organism or community that the file does not name. It holds 7 reactions and 11 genes.
The model file names no subsystems; reactions are grouped by the subsystem or pathway that their identifiers have in BiGG, VMH, KEGG or MetaCyc, so a group may be only a fragment of its pathway.
Gene identifiers with a prefix, such as star:G3545_22785, appear to be sequence matches in KEGG and can belong to other species.

reaction | equation | compartment | EC | gene rule | PMID
ATP:selenate adenylyltransferase | Selenate + ATP ⇌ PPi + Adenylylselenate | cytosol | 2.7.7.4 | star:G3545_22785 or rpc:RPC_4017 or fer:FNB15_04195 or rop:ROP_09870 or nio:NITINOP_1277 | -
CHLREDRAFT_179884 aminotransferase-like protein [SP:A8JGE3_CHLRE] | Selenocysteine + AH2 ⇌ L-Alanine + Selenide + A | cytosol | 4.4.1.16 | myt:MYE_02605 | -
Hydrogen selenide:NADP+ oxidoreductase | Selenite + 3 NADPH + 4 H+ ⇌ 3 H2O + 3 NADP + Selenide | cytosol | 1.8.1.-, 1.8.1.9 | myt:MYE_02435 or mcb:Mycch_2458 | -
methaneselenol:NADP+ oxidoreductase | Methylselenic acid + 2 NADPH + 3 H+ ⇌ Methaneselenol + 2 H2O + 2 NADP | cytosol | 1.8.1.9 | myt:MYE_02435 or mcb:Mycch_2458 | -
Selenocystathionine L-homocysteine-lyase (deaminating) | Selenocystathionine + H2O ⇌ NH3 + Pyruvate + Selenohomocysteine | cytosol | 4.4.1.8 | myt:MYE_03550 | -
5-methyltetrahydropteroyltri-L-glutamate:L-selenohomocysteine Se-methyltransferase | 5-Methyltetrahydropteroyltri-L-glutamate + Selenohomocysteine ⇌ Tetrahydropteroyltri-L-glutamate + Selenomethionine | cytosol | 2.1.1.13, 2.1.1.14 | daa:AKL17_2636 | -
Selenomethionine:tRNAMet ligase (AMP-forming) | Selenomethionine + ATP + 2 H+ + tRNA(Met) ⇌ Selenomethionyl-tRNA(Met) + PPi + AMP | cytosol | 6.1.1.10 | myt:MYE_00390 | -